286636.3 (emmamglass/PATHGENN): Sulfur metabolism
Organism: Streptococcus pyogenes MGAS10394
3 reactions and 4 genes.
The model file names no subsystems; reactions are grouped by the subsystem or pathway that their identifiers have in BiGG, VMH, KEGG or MetaCyc, so a group may be only a fragment of its pathway.
Gene identifiers with a prefix, such as frx:F7310_00590, appear to be sequence matches in KEGG and can belong to other species.

1. thiosulfate:cyanide sulfurtranserase, EC 2.8.1.1
   HCN + H2S2O3 <=> Thiocyanate + H+ + Sulfite  (cytosol)
   Genes: frx:F7310_00590

2. alkanesulfonate, reduced-FMN:oxygen oxidoreductase, EC 1.14.14.5
   Alkanesulfonate + O2 + FMNH2 <=> RCHO + H2O + FMN + Sulfite  (cytosol)
   Genes: pam:PANA_1376

3. 3'-Phospho-5'-Adenylyl Sulfate 3'-Phosphohydrolase, EC 3.1.3.7
   3-phosphoadenylylsulfate + H2O => Phosphate + APS  (cytosol)
   Genes: roc:HF520_08895 or spm:spyM18_0787